Alanine and Aspartate Metabolism in an organism or community that the file does not name
Subsystem of Caulo_base (Unsaif/metabolic_modelling_advancements), a genome-scale metabolic model of an organism or community that the file does not name. It holds 6 reactions and 8 genes.
The model file names no subsystems; reactions are grouped by the subsystem or pathway that their identifiers have in BiGG, VMH, KEGG or MetaCyc, so a group may be only a fragment of its pathway.

1. Alanine racemase, EC 5.1.1.1
   L-Alanine <=> D-Alanine  (cytosol)
   Genes: YP_002517106.1

2. L-alanine transaminase, EC 2.6.1.2
   2-Oxoglutarate + L-Alanine <=> L-Glutamate + Pyruvate  (cytosol)
   Genes: YP_002516819.1

3. Aspartate transaminase, EC 2.6.1.1
   2-Oxoglutarate + L-Aspartate <=> L-Glutamate + Oxaloacetate  (cytosol)
   Genes: YP_002516148.1 or YP_002516976.1 or YP_002517912.1

4. L-asparaginase, EC 3.5.1.38
   L-Asparagine + H2O => L-Aspartate + Ammonium  (cytosol)
   Genes: YP_002515471.1 or YP_002515985.1

5. L-aspartate oxidase, EC 1.4.3.2
   L-Aspartate + H2O + O2 => Hydrogen peroxide + Ammonium + Oxaloacetate  (cytosol)
   Genes: YP_002518380.1

6. Asparagine synthetase, EC 6.3.1.1, 6.3.5.4
   L-Aspartate + ATP + Ammonium => AMP + L-Asparagine + H+ + Diphosphate  (cytosol)
   Rhea 11372, 11373; KEGG R00483; MetaNetX MNXR96060